# Two-component system - Rhodococcus sp. BH4
KEGG pathway rhbh02020
Organism: Rhodococcus sp. BH4 (Prokaryotes > Bacteria > Actinomycetota > Rhodococcus)
Genes are placed on KEGG's reference pathway by orthology. The organism may not use every step.
Only part of this genome's gene assignments is listed here.
Class: Environmental Information Processing > Signal transduction

## Interactions and regulation (reference wiring, genes placed by orthology)
* Orthophosphate is linked to A0W34_07985 [senX3] (relation type not given).

## Genes
* A0W34_19765: malate dehydrogenase (oxaloacetate-decarboxylating) [K00027; EC 1.1.1.38]
* A0W34_23280: cytochrome C oxidase assembly protein [K00426; EC 7.1.1.7]
* A0W34_01130: acetyl-CoA C-acetyltransferase [K00626; EC 2.3.1.9]
* A0W34_02060: acetyl-CoA C-acetyltransferase [K00626; EC 2.3.1.9]
* A0W34_02160: acetyl-CoA C-acetyltransferase [K00626; EC 2.3.1.9]
* A0W34_04435: acetyl-CoA C-acetyltransferase [K00626; EC 2.3.1.9]
* A0W34_05335: acetyl-CoA C-acetyltransferase [K00626; EC 2.3.1.9]
* A0W34_05815: acetyl-CoA C-acetyltransferase [K00626; EC 2.3.1.9]
* A0W34_18570: acetyl-CoA C-acetyltransferase [K00626; EC 2.3.1.9]
* A0W34_20425: acetyl-CoA C-acetyltransferase [K00626; EC 2.3.1.9]
* A0W34_20845: acetyl-CoA C-acetyltransferase [K00626; EC 2.3.1.9]
* A0W34_21580: acetyl-CoA C-acetyltransferase [K00626; EC 2.3.1.9]
* A0W34_21585: acetyl-CoA C-acetyltransferase [K00626; EC 2.3.1.9]
* A0W34_24845: acetyl-CoA C-acetyltransferase [K00626; EC 2.3.1.9]
* A0W34_24965: acetyl-CoA C-acetyltransferase [K00626; EC 2.3.1.9]
* A0W34_25380: acetyl-CoA C-acetyltransferase [K00626; EC 2.3.1.9]
* A0W34_29650: acetyl-CoA C-acetyltransferase [K00626; EC 2.3.1.9]
* A0W34_29870: acetyl-CoA C-acetyltransferase [K00626; EC 2.3.1.9]
* A0W34_31470: acetyl-CoA C-acetyltransferase [K00626; EC 2.3.1.9]
* A0W34_32185: acetyl-CoA C-acetyltransferase [K00626; EC 2.3.1.9]
* A0W34_09835: alkaline phosphatase [K01077; EC 3.1.3.1]
* A0W34_24265: alkaline phosphatase D [K01113; EC 3.1.3.1]
* A0W34_17190: glutamine synthetase [K01915; EC 6.3.1.2]
* A0W34_17315: glutamine synthetase [K01915; EC 6.3.1.2]
* A0W34_18310: glutamine synthetase [K01915; EC 6.3.1.2]
* A0W34_24545: glutamine synthetase [K01915; EC 6.3.1.2]
* A0W34_28925: glutamine synthetase [K01915; EC 6.3.1.2]
* A0W34_10430: 5-hydroxyisourate hydrolase [K07127; EC 3.5.2.17]
* A0W34_09650: two-component sensor histidine kinase [K07654; EC 2.7.13.3]
* A0W34_07985: two-component sensor histidine kinase [K07768; EC 2.7.13.3]
* A0W34_02495: Crp/Fnr family transcriptional regulator [K10914]
